A KEGG organism pathway
Organism: Streptococcus pneumoniae 70585 (serotype 5) (Prokaryotes > Bacteria > Bacilli > Streptococcus)
The steps and any description are KEGG's general ones. This genome's genes are matched to them by orthology.

## Reaction sequence 1
(1) UDP => dUDP. dUDP + Thioredoxin disulfide + H2O <=> Thioredoxin + UDP (R02018, EC 1.17.4.1). Catalysed by ribonucleoside-diphosphate reductase alpha chain: SP70585_1232; ribonucleoside-diphosphate reductase beta chain: SP70585_1233.
(2) dUDP <=> dUTP. ATP + dUDP <=> ADP + dUTP (R02331, EC 2.7.4.6). Catalysed by nucleoside-diphosphate kinase: SP70585_2030.
(3) dUTP => dUMP. dUTP + H2O <=> dUMP + Diphosphate (R02100, EC 3.6.1.23). Catalysed by dUTP diphosphatase: SP70585_0082.
(4) dUMP => dTMP. dUMP + 5,10-Methylenetetrahydrofolate <=> Dihydrofolate + dTMP (R02101, EC 2.1.1.45). Catalysed by thymidylate synthase: thyA (SP70585_0728).
(5) dTMP => dTDP. ATP + dTMP <=> ADP + dTDP (R02094, EC 2.7.4.9). Catalysed by dTMP kinase: tmk (SP70585_0973).
(6) dTDP <=> dTTP. ATP + dTDP <=> ADP + dTTP (R02093, EC 2.7.4.6). Catalysed by nucleoside-diphosphate kinase: SP70585_2030.

## Reaction sequence 2
(1) UMP <=> UDP. ATP + UMP <=> ADP + UDP (R00158, EC 2.7.4.22). Catalysed by uridylate kinase: pyrH (SP70585_0983).
(2) UDP <=> UTP. ATP + UDP <=> ADP + UTP (R00156, EC 2.7.4.6). Catalysed by nucleoside-diphosphate kinase: SP70585_2030.
(3) UTP => CTP. ATP + UTP + Ammonia <=> ADP + Orthophosphate + CTP (R00571, EC 6.3.4.2). Catalysed by CTP synthase: pyrG (SP70585_0556). Alternatively: ATP + UTP + L-Glutamine + H2O <=> ADP + Orthophosphate + CTP + L-Glutamate (R00573, EC 6.3.4.2). Catalysed by CTP synthase: pyrG.
(4) CTP <=> CDP. ATP + CDP <=> ADP + CTP (R00570, EC 2.7.4.6). Catalysed by nucleoside-diphosphate kinase: SP70585_2030.

## Reaction sequence 3
(1) ADP => dADP. dADP + Thioredoxin disulfide + H2O <=> Thioredoxin + ADP (R02017, EC 1.17.4.1). Catalysed by ribonucleoside-diphosphate reductase alpha chain: SP70585_1232; ribonucleoside-diphosphate reductase beta chain: SP70585_1233.
(2) dADP => dATP. ATP + dADP <=> ADP + dATP (R01137, EC 2.7.4.6). Catalysed by nucleoside-diphosphate kinase: SP70585_2030.
(3) New starting compound: GDP => dGDP. dGDP + Thioredoxin disulfide + H2O <=> GDP + Thioredoxin (R02019, EC 1.17.4.1). Catalysed by ribonucleoside-diphosphate reductase alpha chain: SP70585_1232; ribonucleoside-diphosphate reductase beta chain: SP70585_1233.
(4) dGDP => dGTP. ATP + dGDP <=> ADP + dGTP (R01857, EC 2.7.4.6). Catalysed by nucleoside-diphosphate kinase: SP70585_2030.
(5) New starting compound: CDP => dCDP. dCDP + Thioredoxin disulfide + H2O <=> Thioredoxin + CDP (R02024, EC 1.17.4.1). Catalysed by ribonucleoside-diphosphate reductase alpha chain: SP70585_1232; ribonucleoside-diphosphate reductase beta chain: SP70585_1233.
(6) dCDP <=> dCTP. ATP + dCDP <=> ADP + dCTP (R02326, EC 2.7.4.6). Catalysed by nucleoside-diphosphate kinase: SP70585_2030.
(7) New starting compound: UDP => dUDP. Reaction R02018 (SP70585_1232, SP70585_1233), as in step 1 of reaction sequence 1.
(8) dUDP <=> dUTP. Reaction R02331 (SP70585_2030), as in step 2 of reaction sequence 1.

## Reaction sequence 4
(1) L-Glutamine => Carbamoyl phosphate. 2 ATP + L-Glutamine + HCO3- + H2O <=> 2 ADP + Orthophosphate + L-Glutamate + Carbamoyl phosphate (R00575, EC 6.3.5.5). Catalysed by carbamoyl-phosphate synthase large subunit: carB (SP70585_1338); carbamoyl-phosphate synthase small subunit: carA (SP70585_1339).
(2) Carbamoyl phosphate => N-Carbamoyl-L-aspartate. Carbamoyl phosphate + L-Aspartate <=> Orthophosphate + N-Carbamoyl-L-aspartate (R01397, EC 2.1.3.2). Catalysed by aspartate carbamoyltransferase catalytic subunit: pyrB (SP70585_1340).
(3) N-Carbamoyl-L-aspartate <=> (S)-Dihydroorotate. (S)-Dihydroorotate + H2O <=> N-Carbamoyl-L-aspartate (R01993, EC 3.5.2.3). Catalysed by dihydroorotase: SP70585_1218.
(4) (S)-Dihydroorotate <=> Orotate. (S)-Dihydroorotate + Fumarate <=> Orotate + Succinate (R01867, EC 1.3.98.1). Catalysed by dihydroorotate dehydrogenase (fumarate): SP70585_0807. Alternatively: (S)-Dihydroorotate + NAD+ <=> Orotate + H+ + NADH (R01869, EC 1.3.1.14). Catalysed by dihydroorotate dehydrogenase electron transfer subunit: SP70585_1003; dihydroorotate dehydrogenase (NAD+) catalytic subunit: SP70585_1004.
(5) Orotate + 5-Phospho-alpha-D-ribose 1-diphosphate <=> Orotidine 5'-phosphate. Orotidine 5'-phosphate + Diphosphate <=> Orotate + 5-Phospho-alpha-D-ribose 1-diphosphate (R01870, EC 2.4.2.10). Catalysed by orotate phosphoribosyltransferase: pyrE (SP70585_0749).
(6) Orotidine 5'-phosphate => UMP. Orotidine 5'-phosphate <=> UMP + CO2 (R00965, EC 4.1.1.23). Catalysed by orotidine-5'-phosphate decarboxylase: pyrF (SP70585_0748).

## Further reactions
  3-Oxopropanoate => 3-Hydroxypropanoate. 3-Hydroxypropanoate + NADP+ <=> 3-Oxopropanoate + NADPH + H+ (R09289, EC 1.1.1.-). Catalysed by 3-hydroxy acid dehydrogenase / malonic semialdehyde reductase: SP70585_1990.
  Uracil => UMP. UMP + Diphosphate <=> Uracil + 5-Phospho-alpha-D-ribose 1-diphosphate (R00966, EC 2.4.2.9). Catalysed by uracil phosphoribosyltransferase: upp (SP70585_0791); pyrimidine operon attenuation protein / uracil phosphoribosyltransferase: SP70585_1341.
  UMP => Uridine. UMP + H2O <=> Uridine + Orthophosphate (R00963, EC 3.1.3.-). Catalysed by pyrimidine 5'-nucleotidase: SP70585_1222.
  Uridine => UMP. ATP + Uridine <=> ADP + UMP (R00964, EC 2.7.1.48). Catalysed by uridine kinase: udk (SP70585_1258), SP70585_0263.
  Uridine => UMP. UTP + Uridine <=> UDP + UMP (R00967). Catalysed by uridine kinase: udk, SP70585_0263.
  Uridine => UMP. GTP + Uridine <=> GDP + UMP (R00968, EC 2.7.1.48). Catalysed by uridine kinase: udk, SP70585_0263.
  Uridine => UMP. ITP + Uridine <=> IDP + UMP (R00970). Catalysed by uridine kinase: udk, SP70585_0263.
  Uridine <=> Uracil. Uridine + Orthophosphate <=> Uracil + alpha-D-Ribose 1-phosphate (R01876, EC 2.4.2.2). Catalysed by pyrimidine-nucleoside phosphorylase: SP70585_0878.
  Uridine => UMP. dGTP + Uridine <=> dGDP + UMP (R01880). Catalysed by uridine kinase: udk, SP70585_0263.
  Uridine => UMP. dTTP + Uridine <=> dTDP + UMP (R02097). Catalysed by uridine kinase: udk, SP70585_0263.
  Uridine => UMP. dCTP + Uridine <=> dCDP + UMP (R02327). Catalysed by uridine kinase: udk, SP70585_0263.
  Uridine => UMP. dUTP + Uridine <=> dUDP + UMP (R02332). Catalysed by uridine kinase: udk, SP70585_0263.
  dUMP => dUDP. ATP + dUMP <=> ADP + dUDP (R02098, EC 2.7.4.9). Catalysed by dTMP kinase: tmk.
  dUMP => Deoxyuridine. dUMP + H2O <=> Deoxyuridine + Orthophosphate (R02102, EC 3.1.3.-). Catalysed by pyrimidine 5'-nucleotidase: SP70585_1222.
  Deoxyuridine => dUMP. ATP + Deoxyuridine <=> ADP + dUMP (R02099, EC 2.7.1.21). Catalysed by thymidine kinase: tdk (SP70585_1057).
  Deoxyuridine <=> Uracil. Deoxyuridine + Orthophosphate <=> Uracil + 2-Deoxy-D-ribose 1-phosphate (R02484, EC 2.4.2.2). Catalysed by pyrimidine-nucleoside phosphorylase: SP70585_0878.
  dTMP => Thymidine. dTMP + H2O <=> Thymidine + Orthophosphate (R01569, EC 3.1.3.-). Catalysed by pyrimidine 5'-nucleotidase: SP70585_1222.
  Thymidine => dTMP. ATP + Thymidine <=> ADP + dTMP (R01567, EC 2.7.1.21). Catalysed by thymidine kinase: tdk.
  Thymidine <=> Thymine + 2-Deoxy-D-ribose 1-phosphate. Thymidine + Orthophosphate <=> Thymine + 2-Deoxy-D-ribose 1-phosphate (R01570, EC 2.4.2.2). Catalysed by pyrimidine-nucleoside phosphorylase: SP70585_0878.
  UTP => dUTP. UTP + Formate <=> dUTP + CO2 + H2O (R11635, EC 1.1.98.6). Catalysed by ribonucleoside-triphosphate reductase (formate): nrdD (SP70585_0259).
  Cytosine <=> Cytidine. Cytidine + Orthophosphate <=> Cytosine + alpha-D-Ribose 1-phosphate (R02296, EC 2.4.2.2). Catalysed by pyrimidine-nucleoside phosphorylase: SP70585_0878.
  Cytidine => CMP. ATP + Cytidine <=> ADP + CMP (R00513, EC 2.7.1.48). Catalysed by uridine kinase: udk, SP70585_0263.
  CMP => Cytidine. CMP + H2O <=> Cytidine + Orthophosphate (R00511, EC 3.1.3.-). Catalysed by pyrimidine 5'-nucleotidase: SP70585_1222.
  Cytidine => CMP. UTP + Cytidine <=> UDP + CMP (R00516). Catalysed by uridine kinase: udk, SP70585_0263.
  CMP <=> CDP. ATP + CMP <=> ADP + CDP (R00512, EC 2.7.4.25). Catalysed by CMP/dCMP kinase: cmk (SP70585_1643).
  dCMP => dUMP. dCMP + H2O <=> dUMP + Ammonia (R01663, EC 3.5.4.12). Catalysed by dCMP deaminase: SP70585_0790.
  dCMP => Deoxycytidine. dCMP + H2O <=> Deoxycytidine + Orthophosphate (R01664, EC 3.1.3.-). Catalysed by pyrimidine 5'-nucleotidase: SP70585_1222.
  dCMP <=> dCDP. ATP + dCMP <=> ADP + dCDP (R01665, EC 2.7.4.25). Catalysed by CMP/dCMP kinase: cmk.
  2'-Deoxy-5-hydroxymethylcytidine-5'-diphosphate => 2'-Deoxy-5-hydroxymethylcytidine-5'-triphosphate. 2'-Deoxy-5-hydroxymethylcytidine-5'-diphosphate + ATP <=> 2'-Deoxy-5-hydroxymethylcytidine-5'-triphosphate + ADP (R00139, EC 2.7.4.6). Catalysed by nucleoside-diphosphate kinase: SP70585_2030.
  Deoxycytidine => Deoxyuridine. Deoxycytidine + H2O <=> Deoxyuridine + Ammonia (R02485, EC 3.5.4.5). Catalysed by cytidine deaminase: cdd2 (SP70585_1375), cdd1 (SP70585_0880).
  Cytidine => CMP. GTP + Cytidine <=> GDP + CMP (R00517, EC 2.7.1.48). Catalysed by uridine kinase: udk, SP70585_0263.
  Cytidine => CMP. dATP + Cytidine <=> dADP + CMP (R01548). Catalysed by uridine kinase: udk, SP70585_0263.
  Cytidine => Uridine. Cytidine + H2O <=> Uridine + Ammonia (R01878, EC 3.5.4.5). Catalysed by cytidine deaminase: cdd2, cdd1.
  Cytidine => CMP. dGTP + Cytidine <=> dGDP + CMP (R02091). Catalysed by uridine kinase: udk, SP70585_0263.
  Cytidine => CMP. dCTP + Cytidine <=> dCDP + CMP (R02371). Catalysed by uridine kinase: udk, SP70585_0263.
  Cytidine => CMP. dUTP + Cytidine <=> dUDP + CMP (R02372). Catalysed by uridine kinase: udk, SP70585_0263.
  CTP => dCTP. CTP + Formate <=> dCTP + CO2 + H2O (R11636, EC 1.1.98.6). Catalysed by ribonucleoside-triphosphate reductase (formate): nrdD.

The pathway described above: Pyrimidine metabolism - Streptococcus pneumoniae 70585 (serotype 5)
KEGG pathway snm00240
Class: Metabolism > Nucleotide metabolism

## Modules complete in this genome
  Pyrimidine ribonucleotide biosynthesis, UMP => UDP/UTP,CDP/CTP (M00052)
  Deoxyribonucleotide biosynthesis, ADP/GDP/CDP/UDP => dATP/dGTP/dCTP/dUTP (M00053)
  Pyrimidine deoxyribonucleotide biosynthesis, UDP => dTTP (M00938)
